Vitamin B12 metabolism in Bacillus sonorensis L12
Subsystem of AGORA 1.03 Bacillus sonorensis L12, a genome-scale metabolic model of Bacillus sonorensis L12. It holds 15 reactions and 10 genes.

- adenosyl-cobyric acid + 1-Aminopropan-2-ol <-> Adenosyl cobinamide + H2O in the cytosol. adenosylcobinamide amidohydrolase, encoded by g.31657.CDS.3899.
- Adenosyl cobinamide + ATP -> Adenosyl cobinamide phosphate + ADP + H+ in the cytosol. Adenosyl cobinamide kinase (EC 2.7.1.156), encoded by g.31657.CDS.1850 or g.31657.CDS.2464.
- Adenosyl cobinamide phosphate + GTP + H+ -> Adenosine-GDP-cobinamide + Diphosphate in the cytosol. Adenosyl cobinamide phosphate guanyltransferase (EC 2.7.7.62), encoded by unknown gene.
- Adenosine-GDP-cobinamide + N1-(alpha-D-ribosyl)-5,6-dimethylbenzimidazole -> Adenosylcobalamin + GMP + H+ in the cytosol. Adenosylcobalamin 5-phosphate synthase (EC 2.7.8.26), encoded by unknown gene.
- Adenosyl cobinamide + GTP -> Adenosyl cobinamide phosphate + GDP + H+ in the cytosol. Adenosyl cobinamide kinase (GTP), encoded by g.31657.CDS.1850 or g.31657.CDS.2464.
- ATP + Cobinamide + H+ <-> Adenosyl cobinamide + triphosphate(5-) in the cytosol. Cobinamide adenyltransferase (EC 2.5.1.17), encoded by g.31657.CDS.3777.
- S-Adenosyl-L-methionine + cobalt-precorrin 5 + H2O -> acetaldehyde + S-Adenosyl-L-homocysteine + cobalt-precorrin 6 + H+ in the cytosol. precorrin-5 C1-methyltransferase (EC 2.1.1.-), encoded by g.31657.CDS.326.
- S-Adenosyl-L-methionine + Precorrin 1 <-> S-Adenosyl-L-homocysteine + dihydrosirohydrochlorin in the cytosol. S adenosyl L methionine precorrin 1 C methyltransferase, encoded by g.31657.CDS.3670 or g.31657.CDS.2767.
- S-Adenosyl-L-methionine + Uroporphyrinogen III <-> S-Adenosyl-L-homocysteine + H+ + Precorrin 1 in the cytosol. S adenosyl L methionine uroporphyrinogen III C methyltransferase, encoded by g.31657.CDS.3670 or g.31657.CDS.2767.
- dihydrosirohydrochlorin + NAD+ -> H+ + NADH + sirohydrochlorin in the cytosol. sirohydrochlorin dehydrogenase (NAD) (EC 1.3.1.76), encoded by unknown gene.
- Fe2+ + sirohydrochlorin -> 3 H+ + Siroheme in the cytosol. sirohydrochlorin ferrochelatase (EC 4.99.1.4), encoded by g.31657.CDS.1979.
- 2 S-Adenosyl-L-methionine + Coproporphyrinogen III -> 2 CO2 + 2 5-Deoxyadenosine + 2 L-methionine + Protoporphyrinogen IX in the cytosol. Oxygen Independent coproporphyrinogen-III oxidase (EC 1.3.98.3, 1.3.99.22), encoded by g.31657.CDS.54.
- 2 Cob(II)yrinate a,c diamide + NADH -> 2 Cob(I)yrinate a,c diamide + H+ + NAD+ in the cytosol. cob(II)yrinic acid a,c-diamide reductase, encoded by 1274524.3.peg.3328.
- ATP + Cob(I)yrinate a,c diamide + H+ -> Adenosyl cobyrinate diamide + triphosphate(5-) in the cytosol. cob(I)yrinic acid a,c-diamide adenosyltransferase (EC 2.5.1.17), encoded by 1274524.3.peg.3328.
- N1-(5-Phospho-alpha-D-ribosyl)-5,6-dimethylbenzimidazole + H2O -> phosphate + N1-(alpha-D-ribosyl)-5,6-dimethylbenzimidazole in the cytosol. alpha-ribazole 5-phosphate phosphatase (EC 3.1.3.73), encoded by unknown gene.

Genes: g.31657.CDS.3899, g.31657.CDS.1850, g.31657.CDS.2464, g.31657.CDS.3777, g.31657.CDS.326, g.31657.CDS.54, 1274524.3.peg.3328, g.31657.CDS.3670, g.31657.CDS.2767, g.31657.CDS.1979